Metabolic pathways - Cavia porcellus (domestic guinea pig) (part 15 of 15)
KEGG pathway cpoc01100
Organism: Cavia porcellus (domestic guinea pig) (Eukaryotes > Animals > Mammals > Rodents)
Derived from the reference map by orthology, which does not show that the pathway is active here.

Further reactions:
9-cis-Retinal <=> 9-cis-Retinoic acid. 9-cis-Retinal + Oxygen + H2O <=> 9-cis-Retinoic acid + Hydrogen peroxide (R08384, EC 1.2.3.1). Catalysed by aldehyde oxidase: Aox4, Aox2, Aox1.
9-cis-Retinal <=> 9-cis-Retinoic acid. 9-cis-Retinal + NAD+ + H2O <=> 9-cis-Retinoic acid + NADH + H+ (R08385, EC 1.2.1.36). Catalysed by retinal dehydrogenase: Aldh1a3, Aldh1a2, 100728538, 100732581, 100732853, 100733140, 100733423.
9-cis-Retinol <=> 9-cis-Retinal. 9-cis-Retinol + NADP+ <=> 9-cis-Retinal + NADPH + H+ (R08383, EC 1.1.1.-). Catalysed by dehydrogenase/reductase SDR family member 4: 100719714; retinol dehydrogenase 11: Rdh11; retinol dehydrogenase 12: Rdh12.
5alpha-Pregnane-3,20-dione <=> Allopregnanolone. 5alpha-Pregnane-3,20-dione + NADPH + H+ <=> Allopregnanolone + NADP+ (R08957, EC 1.1.1.213). Catalysed by aldo-keto reductase family 1 member C3: 100727454.
Allopregnanolone <=> 5alpha-Pregnane-3alpha,17alpha-diol-20-one. Allopregnanolone + [Reduced NADPH---hemoprotein reductase] + Oxygen <=> 5alpha-Pregnane-3alpha,17alpha-diol-20-one + [Oxidized NADPH---hemoprotein reductase] + H2O (R13213, EC 1.14.14.19). Catalysed by steroid 17alpha-monooxygenase / 17alpha-hydroxyprogesterone deacetylase: 100729670.
5alpha-Pregnan-20alpha-ol-3-one <=> 5alpha-Pregnane-3alpha,20alpha-diol. 5alpha-Pregnan-20alpha-ol-3-one + NADPH + H+ <=> 5alpha-Pregnane-3alpha,20alpha-diol + NADP+ (R08960, EC 1.1.1.213). Catalysed by aldo-keto reductase family 1 member C3: 100727454.
5alpha-Pregnane-3alpha,20alpha-diol <=> Allopregnanolone. 5alpha-Pregnane-3alpha,20alpha-diol + NADP+ <=> Allopregnanolone + NADPH + H+ (R08959, EC 1.1.1.149). Catalysed by 20alpha/3alpha-hydroxysteroid dehydrogenase / dihydrodiol dehydrogenase: 100722094, 100724342, 100724620.
N-Acetyl-D-galactosamine <=> N-Acetyl-alpha-D-galactosamine 1-phosphate. N-Acetyl-D-galactosamine + ATP <=> N-Acetyl-alpha-D-galactosamine 1-phosphate + ADP (R08967, EC 2.7.1.157). Catalysed by N-acetylgalactosamine kinase: Galk2 (100718685).
Links Long-chain acyl-CoA and CoA. Long-chain acyl-CoA + H2O <=> Long-chain fatty acid + CoA (R09450, EC 3.1.2.2). Catalysed by acyl-coenzyme A thioesterase 1/2/4: 100719237, 100719518, 100729928, Acot4, 100730476; acyl-coenzyme A thioesterase THEM4: Them4 (100721204); acyl-coenzyme A thioesterase 7: Acot7; acyl-coenzyme A thioesterase THEM5: Them5 (100720929); acyl-coenzyme A thioesterase MBLAC2: Mblac2 (100724528).
Prostaglandin F2alpha <=> Prostaglandin H2. Thioredoxin + Prostaglandin H2 <=> Thioredoxin disulfide + Prostaglandin F2alpha (R09506, EC 1.11.1.20). Catalysed by prostamide/prostaglandin F2alpha synthase: Prxl2b (100733270).
FADH2 <=> FAD. FAD + NADPH + H+ <=> FADH2 + NADP+ (R09520, EC 1.5.1.30). Catalysed by biliverdin reductase / flavin reductase: Blvrb.
Phosphatidylinositol-3,4,5-trisphosphate <=> 1-Phosphatidyl-1D-myo-inositol 3,4-bisphosphate. Phosphatidylinositol-3,4,5-trisphosphate + H2O <=> 1-Phosphatidyl-1D-myo-inositol 3,4-bisphosphate + Orthophosphate (R09827, EC 3.1.3.36, 3.1.3.86). Catalysed by inositol polyphosphate 5-phosphatase INPP5B/F: Inpp5b, Ocrl; phosphatidylinositol-3,4,5-trisphosphate 5-phosphatase 1: Inpp5d (100722743); phosphatidylinositol-3,4,5-trisphosphate 5-phosphatase 2: Inppl1 (100725170); inositol polyphosphate 5-phosphatase INPP5E: Inpp5e; synaptojanin: Synj2, Synj1.
Leukotriene C4 <=> Leukotriene D4. Leukotriene C4 + H2O <=> Leukotriene D4 + L-Glutamate (R09875, EC 3.4.19.14). Catalysed by gamma-glutamyltranspeptidase / glutathione hydrolase / leukotriene-C4 hydrolase: Ggt5, Ggt1.
2,3-Epoxymenaquinone <=> Menaquinol. 2,3-Epoxymenaquinone + Gla protein + H2O <=> Menaquinol + Gla protein precursor + CO2 + Oxygen (R09991, EC 4.1.1.90). Catalysed by vitamin K-dependent gamma-carboxylase: Ggcx.
2,3-Epoxymenaquinone <=> Menaquinone. 2,3-Epoxymenaquinone + Dithiothreitol <=> Menaquinone + Oxidized dithiothreitol + H2O (R09992, EC 1.17.4.4). Catalysed by vitamin-K-epoxide reductase (warfarin-sensitive): Vkorc1, Vkorc1l1.
Linamarin <=> Acetone cyanohydrin. Linamarin + H2O <=> Acetone cyanohydrin + beta-D-Glucose (R10040, EC 3.2.1.21). Catalysed by beta-glucosidase: Gba3.
N-Acetylaspartylglutamylglutamate <=> N-Acetylaspartylglutamate. N-Acetylaspartylglutamylglutamate + H2O <=> N-Acetylaspartylglutamate + L-Glutamate (R10688, EC 3.4.17.21). Catalysed by glutamate carboxypeptidase II (folate hydrolase 1): Folh1 (100712916).
N-Acetylaspartylglutamate <=> N-Acetyl-L-aspartate. ATP + N-Acetyl-L-aspartate + L-Glutamate <=> ADP + Orthophosphate + N-Acetylaspartylglutamate (R10678, EC 6.3.2.41, 6.3.2.42). Catalysed by beta-citrylglutamate/N-acetylaspartylglutamate synthase: Rimklb; N-acetylaspartylglutamate/N-acetylaspartylglutamylglutamate synthase: Rimkla (100713055).
N-Acetylaspartylglutamate <=> N-Acetyl-L-aspartate. N-Acetylaspartylglutamate + H2O <=> N-Acetyl-L-aspartate + L-Glutamate (R10687, EC 3.4.17.21). Catalysed by glutamate carboxypeptidase II (folate hydrolase 1): Folh1.
N-Acetylaspartylglutamylglutamate <=> N-Acetylaspartylglutamate. ATP + N-Acetylaspartylglutamate + L-Glutamate <=> ADP + Orthophosphate + N-Acetylaspartylglutamylglutamate (R10693, EC 6.3.2.42). Catalysed by N-acetylaspartylglutamate/N-acetylaspartylglutamylglutamate synthase: Rimkla.
Very-long-chain (3R)-3-hydroxyacyl-CoA <=> Very-long-chain 3-oxoacyl-CoA. Very-long-chain (3R)-3-hydroxyacyl-CoA + NADP+ <=> Very-long-chain 3-oxoacyl-CoA + NADPH + H+ (R10826, EC 1.1.1.330). Catalysed by 17beta-estradiol 17-dehydrogenase / very-long-chain 3-oxoacyl-CoA reductase: Hsd17b12, 101787219.
Very-long-chain (3R)-3-hydroxyacyl-CoA <=> Very-long-chain trans-2,3-dehydroacyl-CoA. Very-long-chain (3R)-3-hydroxyacyl-CoA <=> Very-long-chain trans-2,3-dehydroacyl-CoA + H2O (R10827, EC 4.2.1.134). Catalysed by very-long-chain (3R)-3-hydroxyacyl-CoA dehydratase: Hacd4 (100713755), Hacd2 (100714453), Hacd3 (100714636), Hacd1 (100723879).
1-Phosphatidyl-1D-myo-inositol 3,5-bisphosphate <=> 1-Phosphatidyl-1D-myo-inositol 5-phosphate. 1-Phosphatidyl-1D-myo-inositol 3,5-bisphosphate + H2O <=> 1-Phosphatidyl-1D-myo-inositol 5-phosphate + Orthophosphate (R10928, EC 3.1.3.95). Catalysed by myotubularin: Mtm1; myotubularin-related protein 1/2: Mtmr2 (100720535), Mtmr1 (100725517); myotubularin-related protein 3/4: Mtmr4 (100724742), Mtmr3 (100725247); myotubularin-related protein 6/7/8: Mtmr6 (100729293), Mtmr7 (100733689); myotubularin-related protein 14: Mtmr14 (100731708).
1-Phosphatidyl-1D-myo-inositol 5-phosphate <=> 1-Phosphatidyl-D-myo-inositol 4,5-bisphosphate. ATP + 1-Phosphatidyl-1D-myo-inositol 5-phosphate <=> ADP + 1-Phosphatidyl-D-myo-inositol 4,5-bisphosphate (R05803, EC 2.7.1.149). Catalysed by 1-phosphatidylinositol-5-phosphate 4-kinase: Pip4k2c (100715261), Pip4k2a (100718003), Pip4k2b (100725726).
(S)-2-Aminobutanoate <=> 2-Oxobutanoate. (S)-2-Aminobutanoate + 2-Oxoglutarate <=> 2-Oxobutanoate + L-Glutamate (R10991, EC 2.6.1.42). Catalysed by branched-chain amino acid aminotransferase: Bcat1, Bcat2.
(S)-2-Aminobutanoate <=> 2-Oxobutanoate. L-Alanine + 2-Oxobutanoate <=> Pyruvate + (S)-2-Aminobutanoate (R10992, EC 2.6.1.44). Catalysed by alanine-glyoxylate transaminase / (R)-3-amino-2-methylpropionate-pyruvate transaminase: Agxt2.
(S)-2-Aminobutanoate <=> gamma-L-Glutamyl-L-2-aminobutyrate. ATP + L-Glutamate + (S)-2-Aminobutanoate <=> ADP + Orthophosphate + gamma-L-Glutamyl-L-2-aminobutyrate (R10993, EC 6.3.2.2). Catalysed by glutamate---cysteine ligase catalytic subunit: Gclc; glutamate---cysteine ligase regulatory subunit: Gclm.
gamma-L-Glutamyl-L-2-aminobutyrate <=> Ophthalmate. ATP + gamma-L-Glutamyl-L-2-aminobutyrate + Glycine <=> ADP + Orthophosphate + Ophthalmate (R10994, EC 6.3.2.3). Catalysed by glutathione synthase: Gss.
Isomaltose <=> D-Glucose. Isomaltose + H2O <=> alpha-D-Glucose + D-Glucose (R01718, EC 3.2.1.10). Catalysed by sucrase-isomaltase: Si.
1-Phosphatidyl-1D-myo-inositol 3,5-bisphosphate <=> 1-Phosphatidyl-1D-myo-inositol 3-phosphate. 1-Phosphatidyl-1D-myo-inositol 3,5-bisphosphate + H2O <=> 1-Phosphatidyl-1D-myo-inositol 3-phosphate + Orthophosphate (R12124, EC 3.1.3.-). Catalysed by phosphatidylinositol 3,5-bisphosphate 5-phosphatase: Fig4 (100732465).
Polyprenol <=> Dolichol. Dolichol + NADP+ <=> Polyprenol + NADPH + H+ (R12299, EC 1.3.1.94). Catalysed by 3-oxo-5-alpha-steroid 4-dehydrogenase 3 / polyprenol reductase: Srd5a3.
Dolichol <=> Dolichyl phosphate. CTP + Dolichol <=> CDP + Dolichyl phosphate (R01018, EC 2.7.1.108). Catalysed by dolichol kinase: Dolk (100723647).
Dolichol <=> Dolichal. Dolichol + NADP+ <=> Dolichal + NADPH + H+ (R13403, EC 1.1.1.441). Catalysed by polyprenol dehydrogenase [NAD(P)H]: Dhrsx (100731599).
Dolichal <=> ditrans,polycis-Polyprenal. Dolichal + NADP+ <=> ditrans,polycis-Polyprenal + NADPH + H+ (R13444, EC 1.3.1.94). Catalysed by 3-oxo-5-alpha-steroid 4-dehydrogenase 3 / polyprenol reductase: Srd5a3.
C22972 <=> C22966 + Hexadecanoic acid. C22972 + H2O <=> C22966 + Hexadecanoic acid (R12687, EC 3.-.-.-). Catalysed by GPI inositol-deacylase: Pgap1.
C22966 <=> C22967. C22966 + H2O <=> C22967 + Unsaturated fatty acid (R13395, EC 3.1.1.-). Catalysed by post-GPI attachment to proteins factor 3: Pgap3.
Daidzin <=> Daidzein. Daidzin + H2O <=> Daidzein + beta-D-Glucose (R13051, EC 3.2.1.21). Catalysed by beta-glucosidase: Gba3.
Sialyl-3-paragloboside <=> IV4GalNAcb-SPG ganglioside. Sialyl-3-paragloboside + UDP-N-acetyl-D-galactosamine <=> IV4GalNAcb-SPG ganglioside + UDP (R13169, EC 2.4.1.165). Catalysed by beta-1,4-N-acetylgalactosaminyltransferase 2: B4galnt2 (100717731).
Type II A antigen <=> III3,IV2Fuca,IV3GalNAca-nLc4-Cer. Type II A antigen + GDP-L-fucose <=> III3,IV2Fuca,IV3GalNAca-nLc4-Cer + GDP (R13173, EC 2.4.1.65). Catalysed by galactoside 3(4)-fucosyltransferase 3: 111755640.
5alpha-Pregnane-3,20-dione <=> 5alpha-Pregnan-17alpha-ol-3,20-dione. 5alpha-Pregnane-3,20-dione + [Reduced NADPH---hemoprotein reductase] + Oxygen <=> 5alpha-Pregnan-17alpha-ol-3,20-dione + [Oxidized NADPH---hemoprotein reductase] + H2O (R13212, EC 1.14.14.19). Catalysed by steroid 17alpha-monooxygenase / 17alpha-hydroxyprogesterone deacetylase: 100729670.
(GlcN)1 (Man)3 (EtN)2 (P)2 (protein)1 (Ino-P)1 <=> (GalNAc)1 (GlcN)1 (Man)3 (EtN)2 (P)2 (protein)1 (Ino-P)1. UDP-N-acetyl-D-galactosamine + G13046 <=> UDP + G13350 (R13390). Catalysed by post-GPI attachment to proteins factor 4: Pgap4 (100716918).
(GalNAc)1 (GlcN)1 (Man)3 (EtN)2 (P)2 (protein)1 (Ino-P)1 <=> (Gal)1 (GalNAc)1 (GlcN)1 (Man)3 (EtN)2 (P)2 (protein)1 (Ino-P)1. UDP-D-galactose + G13350 <=> UDP + G13351 (R13391, EC 2.4.1.62). Catalysed by ganglioside galactosyltransferase: B3galt4.
Polyprenol <=> ditrans,polycis-Polyprenal. Polyprenol + NAD+ <=> ditrans,polycis-Polyprenal + NADH + H+ (R13402, EC 1.1.1.441). Catalysed by polyprenol dehydrogenase [NAD(P)H]: Dhrsx.
21-Deoxycortisol <=> 11beta-Hydroxyandrost-4-ene-3,17-dione. 21-Deoxycortisol + [Reduced NADPH---hemoprotein reductase] + Oxygen <=> 11beta-Hydroxyandrost-4-ene-3,17-dione + Acetate + [Oxidized NADPH---hemoprotein reductase] + H2O (R13460, EC 1.14.14.32). Catalysed by steroid 17alpha-monooxygenase / 17alpha-hydroxyprogesterone deacetylase: 100729670.
Acyl-[acyl-carrier protein] + Malonyl-[acyl-carrier protein] <=> 3-Oxoacyl-[acyl-carrier protein] + CO2 + Acyl-carrier protein (R02768, EC 2.3.1.179). Catalysed by 3-oxoacyl-[acyl-carrier-protein] synthase II: Oxsm.

Other genes on the map:
100719489: cytochrome b-c1 complex subunit Rieske, mitochondrial [K00411; EC 7.1.1.8]
CYTB (808640): ubiquinol-cytochrome c reductase cytochrome b subunit [K00412]
100732728: ubiquinol-cytochrome c reductase cytochrome c1 subunit [K00413]
100726689: cytochrome b-c1 complex subunit 1, mitochondrial [K00414]
100717972: cytochrome b-c1 complex subunit 2, mitochondrial [K00415]
100732718: ubiquinol-cytochrome c reductase subunit 6 [K00416]
100725001: ubiquinol-cytochrome c reductase subunit 7 [K00417]
100722793: ubiquinol-cytochrome c reductase subunit 8 [K00418]
100714804: ubiquinol-cytochrome c reductase subunit 9 [K00419]
100733352: ubiquinol-cytochrome c reductase subunit 10 [K00420]
100718700: acyl-CoA desaturase 1 [K00507; EC 1.14.19.1]
100719661: acyl-CoA desaturase [K00507; EC 1.14.19.1]
Scd5 (100724515): stearoyl-CoA desaturase 5 isoform X3 [K00507; EC 1.14.19.1]
100727637: acyl-CoA desaturase 1 [K00507; EC 1.14.19.1]
B3gat1 (100715995): galactosylgalactosylxylosylprotein 3-beta-glucuronosyltransferase 1 isoform X1 [K00735; EC 2.4.1.135]
St6gal2 (100728814): LOW QUALITY PROTEIN: beta-galactoside alpha-2,6-sialyltransferase 2 [K00779; EC 2.4.3.1]
Atp4a (100732743): potassium-transporting ATPase alpha chain 1 isoform X1 [K01542; EC 7.2.2.19]
Atp4b (100731685): potassium-transporting ATPase subunit beta [K01543; EC 7.2.2.19]
Atp12a (100135482): potassium-transporting ATPase alpha chain 2 [K01544; EC 7.2.2.19]
Glce (100733856): D-glucuronyl C5-epimerase [K01793; EC 5.1.3.17]
ATP8 (808629): F-type H+-transporting ATPase subunit 8 [K02125]
ATP6 (808630): F-type H+-transporting ATPase subunit a [K02126]
Atp5pb (100713328): F-type H+-transporting ATPase subunit b [K02127]
Atp5mc1 (100714562): F-type H+-transporting ATPase subunit c [K02128]
Atp5mc2 (100725408): F-type H+-transporting ATPase subunit c [K02128]
Atp5mc3 (100726066): F-type H+-transporting ATPase subunit c [K02128]
Atp5me (100721311): F-type H+-transporting ATPase subunit e [K02129]
Atp5pf (100715872): F-type H+-transporting ATPase subunit 6 [K02131]
Atp5f1a (100729830): F-type H+-transporting ATPase subunit alpha [K02132]
Atp5f1b (100718614): ATP synthase subunit beta, mitochondrial [K02133; EC 7.1.2.2]
Atp5f1d (100731138): F-type H+-transporting ATPase subunit delta [K02134]
Atp5f1e (100733276): F-type H+-transporting ATPase subunit epsilon [K02135]
Atp5f1c (100712939): F-type H+-transporting ATPase subunit gamma [K02136]
Atp5po (100726068): F-type H+-transporting ATPase subunit O [K02137]
Atp5pd (100726169): F-type H+-transporting ATPase subunit d [K02138]
Atp5mg (100725935): F-type H+-transporting ATPase subunit g [K02140]
Atp6v1h (100716527): V-type proton ATPase subunit H isoform X1 [K02144]
Atp6v1a (100733879): V-type proton ATPase catalytic subunit A [K02145; EC 7.1.2.2]
Atp6v0d2 (100717063): V-type proton ATPase subunit d 2 isoform X3 [K02146]
Atp6v0d1 (100733139): V-type proton ATPase subunit d 1 isoform X2 [K02146]
Atp6v1b1 (100724011): V-type proton ATPase subunit B, kidney isoform [K02147]
Atp6v1b2 (100726524): V-type proton ATPase subunit B, brain isoform [K02147]
Atp6v1c2 (100716597): V-type proton ATPase subunit C 2 isoform X4 [K02148]
Atp6v1c1 (100725980): V-type proton ATPase subunit C 1 isoform X2 [K02148]
Atp6v1d (100716088): V-type proton ATPase subunit D [K02149]
Atp6v1e2 (100722091): V-type proton ATPase subunit E 2 [K02150]
Atp6v1e1 (100725691): V-type proton ATPase subunit E 1 [K02150]
Atp6v1f (100730842): V-type proton ATPase subunit F [K02151]
Atp6v1g3 (100712761): V-type proton ATPase subunit G 3 [K02152]
Atp6v1g1 (100712974): V-type proton ATPase subunit G 1 [K02152]
Atp6v1g2 (100723558): V-type proton ATPase subunit G 2 [K02152]
Atp6v0e2 (100713097): V-type proton ATPase subunit e 2 [K02153]
Atp6v0e1 (100726215): V-type proton ATPase subunit e 1 [K02153]
Tcirg1 (100712820): V-type proton ATPase 116 kDa subunit a [K02154]
Atp6v0a1 (100717816): V-type proton ATPase 116 kDa subunit a isoform X5 [K02154]
Atp6v0a4 (100735854): V-type proton ATPase 116 kDa subunit a [K02154]
Atp6v0a2 (101787762): V-type proton ATPase 116 kDa subunit a [K02154]
Atp6v0c (100735418): V-type proton ATPase 16 kDa proteolipid subunit [K02155]
COX1 (808634): cytochrome c oxidase subunit I [K02256; EC 7.1.1.9]
100735267: cytochrome c oxidase assembly protein subunit 11 [K02258]
106027572: cytochrome c oxidase assembly protein subunit 17 [K02260]
COX2 (808635): cytochrome c oxidase subunit 2 [K02261]
COX3 (808628): cytochrome c oxidase subunit 3 [K02262]
100724348: cytochrome c oxidase subunit 5a [K02264]
100735751: cytochrome c oxidase subunit 5b [K02265]
100719269: cytochrome c oxidase subunit 6A2, mitochondrial [K02266]
100723251: cytochrome c oxidase subunit 6b [K02267]
Cox7a2l (100717948): cytochrome c oxidase subunit 7A-related protein, mitochondrial [K02270]
100726711: cytochrome c oxidase subunit 7c [K02272]
Fuom (100725704): fucose mutarotase isoform X1 [K02431; EC 5.1.3.29]
Gnpda2 (100720530): glucosamine-6-phosphate isomerase 2 isoform X1 [K02564; EC 3.5.99.6]
Gnpda1 (100726426): glucosamine-6-phosphate isomerase 1 [K02564; EC 3.5.99.6]
Ndst1 (100727889): bifunctional heparan sulfate N-deacetylase/N-sulfotransferase 1 isoform X1 [K02576; EC 3.5.1.-, 2.8.2.8]
Ndst2 (100725589): bifunctional heparan sulfate N-deacetylase/N-sulfotransferase 2 [K02577; EC 3.5.1.-, 2.8.2.8]
Ndst3 (100719907): bifunctional heparan sulfate N-deacetylase/N-sulfotransferase 3 [K02578; EC 3.5.1.-, 2.8.2.8]
Ndst4 (100721517): bifunctional heparan sulfate N-deacetylase/N-sulfotransferase 4 [K02579; EC 3.5.1.-, 2.8.2.8]
Slc33a1 (100724873): acetyl-coenzyme A transporter 1 isoform X1 [K03372; EC 2.3.1.-]
Atp6v0b (100720289): V-type proton ATPase 21 kDa proteolipid subunit [K03661]
Atp6ap1 (100724336): V-type proton ATPase subunit S1 [K03662]
St3gal6 (100734435): type 2 lactosamine alpha-2,3-sialyltransferase isoform X1 [K03792; EC 2.4.3.6]
100724005: NADH dehydrogenase (ubiquinone) Fe-S protein 4 [K03937]
Ndufs4 (100727312): NADH dehydrogenase (ubiquinone) Fe-S protein 4 [K03937]
Ndufs5 (100716506): NADH dehydrogenase (ubiquinone) Fe-S protein 5 [K03938]
Ndufs6 (100714622): NADH dehydrogenase (ubiquinone) Fe-S protein 6 [K03939]
Ndufv3 (100734603): NADH dehydrogenase (ubiquinone) flavoprotein 3 [K03944]
Ndufa1 (100715717): NADH dehydrogenase (ubiquinone) 1 alpha subcomplex subunit 1 [K03945]
Ndufa2 (100725776): NADH dehydrogenase (ubiquinone) 1 alpha subcomplex subunit 2 [K03946]
Ndufa3 (100713076): NADH dehydrogenase (ubiquinone) 1 alpha subcomplex subunit 3 [K03947]
Coxfa4 (100715622): NADH dehydrogenase (ubiquinone) 1 alpha subcomplex subunit 4 [K03948]
Coxfa4l2 (100725678): NADH dehydrogenase (ubiquinone) 1 alpha subcomplex subunit 4 [K03948]
Ndufa5 (100723200): NADH dehydrogenase (ubiquinone) 1 alpha subcomplex subunit 5 [K03949]
Ndufa6 (100714209): NADH dehydrogenase (ubiquinone) 1 alpha subcomplex subunit 6 [K03950]
Ndufa7 (100732884): NADH dehydrogenase (ubiquinone) 1 alpha subcomplex subunit 7 [K03951]
Ndufa8 (100719139): NADH dehydrogenase (ubiquinone) 1 alpha subcomplex subunit 8 [K03952]
Ndufa9 (100731702): NADH dehydrogenase (ubiquinone) 1 alpha subcomplex subunit 9 [K03953]
Ndufa10 (100727327): NADH dehydrogenase (ubiquinone) 1 alpha subcomplex subunit 10 [K03954]
Ndufab1 (100721191): NADH dehydrogenase (ubiquinone) 1 alpha/beta subcomplex 1, acyl-carrier protein [K03955]
Ndufa11 (100719267): NADH dehydrogenase (ubiquinone) 1 alpha subcomplex subunit 11 [K03956]
Ndufb1 (101789289): NADH dehydrogenase (ubiquinone) 1 beta subcomplex subunit 1 [K03957]
Ndufb2 (100718422): NADH dehydrogenase (ubiquinone) 1 beta subcomplex subunit 2 [K03958]
Ndufb3 (100718558): NADH dehydrogenase (ubiquinone) 1 beta subcomplex subunit 3 [K03959]
Ndufb4 (100715407): NADH dehydrogenase (ubiquinone) 1 beta subcomplex subunit 4 [K03960]
Ndufb5 (100725644): NADH dehydrogenase (ubiquinone) 1 beta subcomplex subunit 5 [K03961]
Ndufb6 (100721065): NADH dehydrogenase (ubiquinone) 1 beta subcomplex subunit 6 [K03962]
Ndufb7 (100720197): NADH dehydrogenase (ubiquinone) 1 beta subcomplex subunit 7 [K03963]
Ndufb8 (100715064): NADH dehydrogenase (ubiquinone) 1 beta subcomplex subunit 8 [K03964]
Ndufb9 (100725373): NADH dehydrogenase (ubiquinone) 1 beta subcomplex subunit 9 [K03965]
Ndufb10 (100731236): NADH dehydrogenase (ubiquinone) 1 beta subcomplex subunit 10 [K03966]
Ndufc1 (100715632): NADH dehydrogenase (ubiquinone) 1 subunit C1 [K03967]
Ndufc2 (100735918): NADH dehydrogenase (ubiquinone) 1 subunit C2 [K03968]
Gpaa1 (100713167): GPI-anchor transamidase subunit GAA1 [K05289]
Pigk (100715468): GPI-anchor transamidase subunit K [K05290]
Pigs (100726114): GPI-anchor transamidase subunit S [K05291]
Pigt (100724365): GPI-anchor transamidase subunit T [K05292]
Pigu (100728414): GPI-anchor transamidase subunit U [K05293]
100724240: cytochrome c [K08738]
100731649: cytochrome c [K08738]
100733235: cytochrome c [K08738]
B4galnt3 (100730678): LOW QUALITY PROTEIN: beta-1,4-N-acetylgalactosaminyltransferase 3 [K09656; EC 2.4.1.244]
B4galnt4 (100712778): N-acetyl-beta-glucosaminyl-glycoprotein 4-beta-N-acetylgalactosaminyltransferase 1 isoform X1 [K09657; EC 2.4.1.244]
Chst8 (100721873): carbohydrate 4-sulfotransferase 8 [K09672; EC 2.8.2.-]
Chst9 (100716561): carbohydrate 4-sulfotransferase 9 [K09673; EC 2.8.2.-]
Chst10 (100726665): carbohydrate 3-sulfotransferase 10 [K09674; EC 2.8.2.-]
Fads1 (100723348): fatty acid desaturase 1 isoform X2 [K10224; EC 1.14.19.44]
Ndufb11 (100725799): NADH dehydrogenase (ubiquinone) 1 beta subcomplex subunit 11 [K11351]
Ndufa12 (100730492): NADH dehydrogenase (ubiquinone) 1 alpha subcomplex subunit 12 [K11352]
Ndufa13 (100719394): NADH dehydrogenase (ubiquinone) 1 alpha subcomplex subunit 13 [K11353]
Pdhx (100732258): dihydrolipoamide dehydrogenase-binding protein of pyruvate dehydrogenase complex [K13997]
Pfkfb1 (100722672): 6-phosphofructo-2-kinase/fructose-2, 6-bisphosphatase 1 isoform X1 [K19028; EC 2.7.1.105, 3.1.3.46]
Pfkfb2 (100713857): 6-phosphofructo-2-kinase/fructose-2, 6-bisphosphatase 2 isoform X1 [K19029; EC 2.7.1.105, 3.1.3.46]
Pfkfb4 (100726420): 6-phosphofructo-2-kinase/fructose-2, 6-bisphosphatase 4 isoform X1 [K19030; EC 2.7.1.105, 3.1.3.46]

Modules complete in this genome:
Steroid hormone biosynthesis, cholesterol => pregnenolone => progesterone (M00107)
C21-Steroid hormone biosynthesis, progesterone => corticosterone/aldosterone (M00108)
C21-Steroid hormone biosynthesis, progesterone => cortisol/cortisone (M00109)
C19/C18-Steroid hormone biosynthesis, pregnenolone => androstenedione => estrone (M00110)
Serine biosynthesis, glycerate-3P => serine (M00020)
GABA (gamma-Aminobutyrate) shunt (M00027)
Thyroid hormone biosynthesis, tyrosine => triiodothyronine/thyroxine (M00043)
C10-C20 isoprenoid biosynthesis, non-plant eukaryotes (M00367)
Urea cycle (M00029)
Methionine degradation (M00035)
Ubiquinone biosynthesis, eukaryotes, 4-hydroxybenzoate + polyprenyl-PP => ubiquinone (M00128)
Ascorbate biosynthesis, animals, glucose-1P => ascorbate (M00129)
Pyrimidine degradation, uracil => beta-alanine, thymine => 3-aminoisobutanoate (M00046)
De novo purine biosynthesis, PRPP + glutamine => IMP (M00048)
Adenine ribonucleotide biosynthesis, IMP => ADP,ATP (M00049)
Guanine ribonucleotide biosynthesis, IMP => GDP,GTP (M00050)
Pyrimidine ribonucleotide biosynthesis, UMP => UDP/UTP,CDP/CTP (M00052)
Inositol phosphate metabolism, PI=> PIP2 => Ins(1,4,5)P3 => Ins(1,3,4,5)P4 (M00130)
Inositol phosphate metabolism, Ins(1,3,4,5)P4 => Ins(1,3,4)P3 => myo-inositol (M00131)
Inositol phosphate metabolism, Ins(1,3,4)P3 => phytate (M00132)
Polyamine biosynthesis, arginine => ornithine => putrescine (M00134)
Lysine degradation, lysine => saccharopine => acetoacetyl-CoA (M00032)
Deoxyribonucleotide biosynthesis, ADP/GDP/CDP/UDP => dATP/dGTP/dCTP/dUTP (M00053)
Methionine salvage pathway (M00034)
beta-Oxidation, acyl-CoA synthesis (M00086)
GABA biosynthesis, eukaryotes, putrescine => GABA (M00135)
GPI-anchor biosynthesis, core oligosaccharide (M00065)
Lactosylceramide biosynthesis (M00066)
C1-unit interconversion, eukaryotes (M00141)
NADH:ubiquinone oxidoreductase, mitochondria (M00142)
N-glycan precursor biosynthesis (M00055)
O-glycan biosynthesis, mucin type core (M00056)
Glycosaminoglycan biosynthesis, linkage tetrasaccharide (M00057)
Glycosaminoglycan biosynthesis, chondroitin sulfate backbone (M00058)
Glycosaminoglycan biosynthesis, heparan sulfate backbone (M00059)
Cysteine biosynthesis, homocysteine + serine => cysteine (M00338)
Tryptophan metabolism, tryptophan => kynurenine => 2-aminomuconate (M00038)
Catecholamine biosynthesis, tyrosine => dopamine => noradrenaline => adrenaline (M00042)
Tyrosine degradation, tyrosine => homogentisate (M00044)
Histidine degradation, histidine => N-formiminoglutamate => glutamate (M00045)
Creatine pathway (M00047)
NADH dehydrogenase (ubiquinone) Fe-S protein/flavoprotein complex, mitochondria (M00143)
NADH dehydrogenase (ubiquinone) 1 alpha subcomplex (M00146)
NADH dehydrogenase (ubiquinone) 1 beta subcomplex (M00147)
Succinate dehydrogenase (ubiquinone) (M00148)
Citrate cycle, first carbon oxidation, oxaloacetate => 2-oxoglutarate (M00010)
Citrate cycle, second carbon oxidation, 2-oxoglutarate => oxaloacetate (M00011)
Glycolysis, core module involving three-carbon compounds (M00002)
Gluconeogenesis, oxaloacetate => fructose-6P (M00003)
Pentose phosphate pathway (Pentose phosphate cycle) (M00004)
PRPP biosynthesis, ribose-5P => PRPP (M00005)
Pentose phosphate pathway, oxidative phase, glucose-6P => ribulose-5P (M00006)
Glycolysis (Embden-Meyerhof pathway), glucose => pyruvate (M00001)
Glutathione biosynthesis, glutamate => glutathione (M00118)
Fatty acid elongation in endoplasmic reticulum (M00415)
Pentose phosphate pathway, non-oxidative phase, fructose-6P => ribose-5P (M00007)
Citrate cycle (TCA cycle, Krebs cycle) (M00009)
Cholecalciferol biosynthesis (M00103)
Conjugated bile acid biosynthesis, cholate => taurocholate/glycocholate (M00106)
Glucuronate pathway (uronate pathway) (M00014)
Proline biosynthesis, glutamate => proline (M00015)
Coenzyme A biosynthesis, pantothenate => CoA (M00120)
C5 isoprenoid biosynthesis, mevalonate pathway (M00095)
Acylglycerol degradation (M00098)
Sphingosine biosynthesis (M00099)
Sphingosine degradation (M00100)
Cholesterol biosynthesis, FPP => cholesterol (M00101)
Propanoyl-CoA metabolism, propanoyl-CoA => succinyl-CoA (M00741)
Cytochrome bc1 complex respiratory unit (M00151)
Cytochrome bc1 complex (M00152)
UDP-Glc biosynthesis, Glc => UDP-Glc (M00549)
Betaine biosynthesis, choline => betaine (M00555)
Glycine cleavage system (M00621)
Galactose degradation, Leloir pathway, galactose => alpha-D-glucose-1P (M00632)
UDP-Gal biosynthesis, Gal => UDP-Gal (M00554)
Sulfoglycolipids biosynthesis, ceramide/1-alkyl-2-acylglycerol => sulfatide/seminolipid (M00067)
Glycosphingolipid biosynthesis, globo-series, LacCer => Gb4Cer (M00068)
Glycosphingolipid biosynthesis, ganglio series, LacCer => GT3 (M00069)
Glycosphingolipid biosynthesis, lacto-series, LacCer => Lc4Cer (M00070)
Glycosphingolipid biosynthesis, neolacto-series, LacCer => nLc4Cer (M00071)
N-glycosylation by oligosaccharyltransferase (M00072)
N-glycan precursor trimming (M00073)
N-glycan biosynthesis, complex type (M00075)
Dermatan sulfate degradation (M00076)
Chondroitin sulfate degradation (M00077)
V-type ATPase, eukaryotes (M00160)
Heparan sulfate degradation (M00078)
Keratan sulfate degradation (M00079)
Fatty acid biosynthesis, initiation (M00082)
Fatty acid biosynthesis, elongation (M00083)
Pyruvate oxidation, pyruvate => acetyl-CoA (M00307)
Fatty acid elongation in mitochondria (M00085)
beta-Oxidation (M00087)
Triacylglycerol biosynthesis (M00089)
Phosphatidylcholine (PC) biosynthesis, choline => PC (M00090)
Phosphatidylcholine (PC) biosynthesis, PE => PC (M00091)
Phosphatidylethanolamine (PE) biosynthesis, ethanolamine => PE (M00092)
Ceramide biosynthesis (M00094)
beta-Oxidation, peroxisome, VLCFA (M00861)
Fatty acid biosynthesis in mitochondria, animals (M00873)
Heme biosynthesis, animals and fungi, glycine => heme (M00868)
Tetrahydrobiopterin biosynthesis, GTP => BH4 (M00842)
Arginine biosynthesis, ornithine => arginine (M00844)
Glycogen degradation, glycogen => glucose-6P (M00855)
Glycogen biosynthesis, glucose-1P => glycogen/starch (M00854)
Lipoic acid biosynthesis, eukaryotes, octanoyl-ACP => dihydrolipoyl-H (M00882)
Lipoic acid biosynthesis, animals and bacteria, octanoyl-ACP => dihydrolipoyl-H => dihydrolipoyl-E2 (M00883)
Molybdenum cofactor biosynthesis, GTP => molybdenum cofactor (M00880)
UDP-GlcNAc biosynthesis, eukaryotes, Fru-6P => UDP-GlcNAc (M00892)
O-glycan biosynthesis, mannose type (core M3) (M00872)
beta-Oxidation, peroxisome, tri/dihydroxycholestanoyl-CoA => choloyl/chenodeoxycholoyl-CoA (M00862)
Pyrimidine deoxyribonucleotide biosynthesis, UDP => dTTP (M00938)
Proline degradation, proline => glutamate (M00970)
Proline metabolism (M00972)
Guanine ribonucleotide degradation, GMP => Urate (M00959)
CMP-Neu5Ac/Neu5Gc biosynthesis, animals, UDP-GlcNAc => CMP-Neu5Ac => CMP-Neu5Gc (M00955)
Betaine metabolism, animals, betaine => glycine (M00974)
Adenine ribonucleotide degradation, AMP => Urate (M00958)
NAD biosynthesis, tryptophan => quinolinate => NAD (M00912)
GDP-L-Fuc biosynthesis, GDP-Man => GDP-L-Fuc (M01016)
C19-Steroid hormone biosynthesis (androgen backdoor pathway), pregnenolone => androsterone => dihydrotestosterone (M00977)
GPI-anchor remodeling (M00983)
UDP-GlcNAc biosynthesis, GlcNAc => UDP-GlcNAc (M01003)
GDP-Man biosynthesis, Man => GDP-Man (M01015)
GDP-L-Fuc biosynthesis, L-Fuc => GDP-L-Fuc (M01001)
GDP-Man biosynthesis, Fru-6P => GDP-Man (M01000)
C19-Steroid hormone biosynthesis, pregnenolone => testosterone => dihydrotestosterone (M00976)

Related pathways:
Glycolysis / Gluconeogenesis; Citrate cycle (TCA cycle); Pentose phosphate pathway; Pentose and glucuronate interconversions; Fructose and mannose metabolism; Galactose metabolism; Ascorbate and aldarate metabolism; Fatty acid biosynthesis; Fatty acid elongation; Fatty acid degradation; Steroid biosynthesis; Primary bile acid biosynthesis; Ubiquinone and other terpenoid-quinone biosynthesis; Steroid hormone biosynthesis; Oxidative phosphorylation; Arginine biosynthesis; Purine metabolism; Caffeine metabolism; Pyrimidine metabolism; Alanine, aspartate and glutamate metabolism; Glycine, serine and threonine metabolism; Cysteine and methionine metabolism; Valine, leucine and isoleucine degradation; Valine, leucine and isoleucine biosynthesis; Lysine degradation; Arginine and proline metabolism; Histidine metabolism; Tyrosine metabolism; Phenylalanine metabolism; Tryptophan metabolism; Phenylalanine, tyrosine and tryptophan biosynthesis; beta-Alanine metabolism; Taurine and hypotaurine metabolism; Phosphonate and phosphinate metabolism; Selenocompound metabolism; D-Amino acid metabolism; Glutathione metabolism; Starch and sucrose metabolism; N-Glycan biosynthesis; Other glycan degradation; Mucin type O-glycan biosynthesis; Various types of N-glycan biosynthesis; Other types of O-glycan biosynthesis; Mannose type O-glycan biosynthesis; Amino sugar and nucleotide sugar metabolism; Neomycin, kanamycin and gentamicin biosynthesis; Glycosaminoglycan degradation; Glycosaminoglycan biosynthesis - chondroitin sulfate / dermatan sulfate; Glycosaminoglycan biosynthesis - keratan sulfate; Glycosaminoglycan biosynthesis - heparan sulfate / heparin; Glycerolipid metabolism; Inositol phosphate metabolism; Glycosylphosphatidylinositol (GPI)-anchor biosynthesis; Glycerophospholipid metabolism; Ether lipid metabolism; Arachidonic acid metabolism; Linoleic acid metabolism; alpha-Linolenic acid metabolism; Sphingolipid metabolism; Glycosphingolipid biosynthesis - lacto and neolacto series; Glycosphingolipid biosynthesis - globo and isoglobo series; Glycosphingolipid biosynthesis - ganglio series; Pyruvate metabolism; Glyoxylate and dicarboxylate metabolism; Propanoate metabolism; Butanoate metabolism; One carbon pool by folate; Thiamine metabolism; Riboflavin metabolism; Vitamin B6 metabolism; Nicotinate and nicotinamide metabolism; Pantothenate and CoA biosynthesis; Biotin metabolism; Lipoic acid metabolism; Folate biosynthesis; Retinol metabolism; Porphyrin metabolism; Terpenoid backbone biosynthesis; Nitrogen metabolism; Sulfur metabolism; Metabolism of xenobiotics by cytochrome P450; Drug metabolism - cytochrome P450; Drug metabolism - other enzymes; Biosynthesis of unsaturated fatty acids
